Thiamine metabolism in Bacillus wiedmannii BAG5X2 1
Subsystem of AGORA2 Bacillus wiedmannii BAG5X2 1, a genome-scale metabolic model of Bacillus wiedmannii BAG5X2 1, version 2.01. It holds 16 reactions and 18 genes.

1. 4-amino-5-hydroxymethyl-2-methylpyrimidine synthetase (AHMMPS)
   5-amino-1-(5-phospho-D-ribosyl)imidazole + H2O -> 4-Amino-5-hydroxymethyl-2-methylpyrimidine + glycolaldehyde + 0.5 O2 + phosphate  (cytosol)
   Genes: Bacillus_wiedmannii_BAG5X2_1__.RAST.CDS.5289

2. hydroxymethylpyrimidine kinase (ATP) (HMPK1), EC 2.7.1.49
   4-Amino-5-hydroxymethyl-2-methylpyrimidine + ATP -> 4-Amino-2-methyl-5-phosphomethylpyrimidine + ADP + H+  (cytosol)
   Genes: Bacillus_wiedmannii_BAG5X2_1__.RAST.CDS.4535

3. phosphomethylpyrimidine kinase (PMPK), EC 2.7.4.7
   4-Amino-2-methyl-5-phosphomethylpyrimidine + ATP -> 2-Methyl-4-amino-5-hydroxymethylpyrimidine diphosphate + ADP  (cytosol)
   Genes: 1053191.3.4454_18.peg

4. thiamine-phosphate diphosphorylase (TMPPP), EC 2.5.1.3
   2-Methyl-4-amino-5-hydroxymethylpyrimidine diphosphate + 4-Methyl-5-(2-phosphoethyl)-thiazole + H+ -> Diphosphate + Thiamin monophosphate  (cytosol)
   Genes: Bacillus_wiedmannii_BAG5X2_1__.RAST.CDS.4837

5. thiamine-phosphate kinase (TMPK), EC 2.7.4.16
   ATP + Thiamin monophosphate -> ADP + Thiamine diphosphate  (cytosol)

6. Thiamine-phosphate diphosphorylase (TMPPP_1)
   2-Methyl-4-amino-5-hydroxymethylpyrimidine diphosphate + 4-Methyl-5-[2-(phosphonooxy)ethyl]-1,3-thiazole-2-carboxylate + 2 H+ <-> CO2 + Diphosphate + Thiamin monophosphate  (cytosol)
   Genes: 1053191.3.4753_5.peg

7. 4-amino-2-methyl-5-phosphomethylpyrimidine synthetase (AMPMS2)
   5-amino-1-(5-phospho-D-ribosyl)imidazole + H2O + NAD+ -> 4-Amino-2-methyl-5-phosphomethylpyrimidine + 2 Formate + 3 H+ + NADH  (cytosol)

8. 4-amino-2-methyl-5-phosphomethylpyrimidine synthetase (AMPMS3)
   5-amino-1-(5-phospho-D-ribosyl)imidazole + S-Adenosyl-L-methionine -> 4-Amino-2-methyl-5-phosphomethylpyrimidine + carbon monoxide + 5-Deoxyadenosine + Formate + 2 H+ + L-methionine  (cytosol)
   Genes: 1053191.3.5194_16.peg

9. Glycine oxidase (GLYO), EC 1.4.3.19
   Glycine + O2 -> Hydrogen peroxide + Iminoglycine  (cytosol)
   Genes: 1053191.3.4458.peg

10. Thiazole synthase (DXYTST)
   1-deoxy-D-xylulose 5-phosphate + Iminoglycine + Thiocarboxy-[ThiS protein] <-> 2-[(2R,5Z)-2-Carboxy-4-methylthiazol-5(2H)-ylidene]ethyl phosphate + 2 H2O + H+ + [ThiS protein]  (cytosol)
   Genes: 1053191.3.4456.peg

11. Glycine oxidase (GLYO1), EC 1.4.3.19, 1.4.3.3
   Glycine + H2O + O2 -> glyoxylate + Hydrogen peroxide + Ammonium  (cytosol)
   Genes: Bacillus_wiedmannii_BAG5X2_1__.RAST.CDS.4539

12. tRNA uracil 4-sulfurtransferase (THII)
   Adenylyl-[ThiS protein] + S-sulfanylcysteine-[IscS protein] + NADPH <-> AMP + HS-[IscS protein] + NADP+ + Thiocarboxy-[ThiS protein]  (cytosol)
   Genes: 1053191.3.248_21.peg

13. thiazole phosphate synthesis (THZPSN)
   ATP + L-cysteine + 1-deoxy-D-xylulose 5-phosphate + L-tyrosine -> 4-Hydroxy-benzyl alcohol + 4-Methyl-5-(2-phosphoethyl)-thiazole + L-alanine + AMP + CO2 + H2O + H+ + Diphosphate  (cytosol)
   Genes: Bacillus_wiedmannii_BAG5X2_1__.RAST.CDS.4538 and Bacillus_wiedmannii_BAG5X2_1__.RAST.CDS.4537 and Bacillus_wiedmannii_BAG5X2_1__.RAST.CDS.4536 and unknown gene and (Bacillus_wiedmannii_BAG5X2_1__.RAST.CDS.472 or Bacillus_wiedmannii_BAG5X2_1__.RAST.CDS.506) and unknown gene

14. Thiamin Pyrophosphokinase (Ec 2.7.6.2) (TMDPK)
   ATP + Thiamin -> AMP + H+ + Thiamine diphosphate  (cytosol)
   Genes: Bacillus_wiedmannii_BAG5X2_1__.RAST.CDS.1120

15. thiaminase (TMN), EC 3.5.99.2
   H2O + Thiamin -> 4-Amino-5-hydroxymethyl-2-methylpyrimidine + 4-Methyl-5-(2-hydroxyethyl)-thiazole + H+  (cytosol)
   Genes: Bacillus_wiedmannii_BAG5X2_1__.RAST.CDS.2535

16. hydroxyethylthiazole kinase (HETZK), EC 2.7.1.50
   4-Methyl-5-(2-hydroxyethyl)-thiazole + ATP -> 4-Methyl-5-(2-phosphoethyl)-thiazole + ADP + H+  (cytosol)
   Genes: Bacillus_wiedmannii_BAG5X2_1__.RAST.CDS.4838